AGORA2 Clostridium bolteae 90B7: Glyoxylate and dicarboxylate metabolism
Organism: Clostridium bolteae 90B7
17 reactions and 36 genes.

- Formate + NAD+ => CO2 + NADH in the cytosol. Formate Dehydrogenase (EC 1.2.1.2), encoded by HMPREF1096_RS02740 or HMPREF1096_RS24320.
- Formamide <=> hydrogen cyanide + H2O in the cytosol. Formamide hydro-lyase, encoded by HMPREF1096_RS03910 or HMPREF1096_RS19295 or HMPREF1096_RS03905.
- CO2 + glycolaldehyde => H+ + 3-hydroxypyruvate in the cytosol. Glycoaldehyde:CO2 ligase (EC 4.1.1.40), encoded by HMPREF1096_RS08780 or WP_002566014.1.
- H+ + (S)-lactaldehyde + NADH <=> (S)-propane-1,2-diol + NAD+ in the cytosol. lacaldehyde reductase (S-propane-1,2-diol forming) (EC 1.1.1.77), encoded by (HMPREF1096_RS27890 or WP_002569784.1) or (HMPREF1096_RS27890 or WP_002569784.1).
- 2-phosphonatoglycolate(3-) + H2O => glycolate + phosphate in the cytosol. Phosphoglycolate Phosphatase (EC 3.1.3.18), encoded by HMPREF1096_RS02390 or WP_002567826.1 or WP_002564332.1 or WP_002569359.1 or HMPREF1096_RS25745 or HMPREF1096_RS18005.
- glycolate + O2 => glyoxylate + Hydrogen peroxide in the cytosol. Glycolate oxidase (EC 1.1.3.15), encoded by unknown gene and HMPREF1096_RS28640.
- glyoxylate + H2O + NAD+ => 2 H+ + NADH + oxalate(2-) in the cytosol. Glyoxylate Oxidase, encoded by WP_007038680.1 or HMPREF1096_RS23165 or WP_002568442.1 or HMPREF1096_RS27515 or WP_038281837.1.
- glyoxylate + H+ + NADH => glycolate + NAD+ in the cytosol. Glycolate dehydrogenase (NAD) (EC 1.1.1.26), encoded by ((WP_002568012.1 or HMPREF1096_RS17910) and HMPREF1096_RS17910) or HMPREF1096_RS17910 or (WP_002567070.1 or WP_002566938.1 or WP_038282022.1 or WP_002567955.1 or WP_007038182.1).
- glycolate + Ubiquinone-8 => glyoxylate + Ubiquinol-8 in the cytosol. Glycolate oxidase (EC 1.1.3.15), encoded by unknown genes and HMPREF1096_RS28640.
- glyoxylate + H+ + NADPH => glycolate + NADP+ in the cytosol. Glycolate Dehydrogenase (NADP) (EC 1.1.1.79), encoded by HMPREF1096_RS17910 and (HMPREF1096_RS17910 or WP_002568012.1).
- glycolate + Menaquinone 8 => glyoxylate + Menaquinol 8 in the cytosol. Glycolate oxidase (EC 1.1.3.15), encoded by HMPREF1096_RS28640 and unknown genes.
- 2-Demethylmenaquinone 8 + glycolate => 2-Demethylmenaquinol 8 + glyoxylate in the cytosol. Glycolate oxidase (EC 1.1.3.15), encoded by HMPREF1096_RS28640 and unknown genes.
- H+ + L-tartrate => CO2 + D-glycerate in the cytosol. (R,R)-tartrate carboxy-lyase (D-glycerate-forming), irreversible, encoded by HMPREF1096_RS02870 and HMPREF1096_RS02870.
- ATP + D-glycerate => D-Glycerate 2-phosphate + ADP + H+ in the cytosol. Glycerate Kinase (EC 2.7.1.165, 2.7.1.31), encoded by HMPREF1096_RS01230.
- L-tartrate => H2O + Oxaloacetate in the cytosol. L(+)-tartrate dehydratase (EC 4.2.1.32), encoded by (HMPREF1096_RS02900 or HMPREF1096_RS25505 or HMPREF1096_RS02910) or (HMPREF1096_RS02905 or HMPREF1096_RS25500).
- NAD+ + L-tartrate <=> H+ + NADH + Oxaloglycolate in the cytosol. tartrate dehydrogenase (EC 1.1.1.93), encoded by (HMPREF1096_RS02870 and HMPREF1096_RS02870) or (HMPREF1096_RS02870 or WP_002564846.1).
- NAD+ + meso-Tartrate <=> H+ + NADH + Oxaloglycolate in the cytosol. meso-Tartaric acid:NAD+ oxidoreductase (EC 1.1.1.93), encoded by (HMPREF1096_RS02870 and HMPREF1096_RS02870) or (WP_002564846.1 or HMPREF1096_RS02870).

Genes: HMPREF1096_RS02740, HMPREF1096_RS24320, HMPREF1096_RS03910, HMPREF1096_RS19295, HMPREF1096_RS03905, HMPREF1096_RS08780, WP_002566014.1, WP_007038680.1, HMPREF1096_RS23165, WP_002568442.1, HMPREF1096_RS27515, WP_038281837.1, HMPREF1096_RS01230, WP_002568012.1, HMPREF1096_RS17910, WP_002567070.1, WP_002566938.1, WP_038282022.1, WP_002567955.1, WP_007038182.1, HMPREF1096_RS28640, HMPREF1096_RS27890, WP_002569784.1, HMPREF1096_RS02390, WP_002567826.1, WP_002564332.1, WP_002569359.1, HMPREF1096_RS25745, HMPREF1096_RS18005, HMPREF1096_RS02870, HMPREF1096_RS02900, HMPREF1096_RS25505, HMPREF1096_RS02910, HMPREF1096_RS02905, HMPREF1096_RS25500, WP_002564846.1